Mada106 (Talon-Jost/SynCom): 4-amino-2-methyl-5-diphosphomethylpyrimidine biosynthesis
Organism: an organism or community that the file does not name
3 reactions and 2 genes.

reaction | equation | compartment | EC | gene rule | PMID
rxn08131_c0: 4-amino-2-methyl-5-phosphomethylpyrimidine synthetase | H2O + NAD + AIR → 4 H+ + NADH + 2 Formate + 4-Amino-5-phosphomethyl-2-methylpyrimidine | cytosol | 4.1.99.17 | gnl_DSMZ_unitig_0_quiver_consensus_632832_634430 | -
rxn03108_c0: ATP:4-amino-2-methyl-5-phosphomethylpyrimidine phosphotransferase | H+ + ATP + 4-Amino-5-phosphomethyl-2-methylpyrimidine ⇌ ADP + 4-Amino-2-methyl-5-diphosphomethylpyrimidine | cytosol | 2.7.4.7 | gnl_DSMZ_unitig_0_quiver_consensus_632538_631762 | -
rxn20643_c0: thiC (gene name) | S-Adenosyl-L-methionine + AIR → 2 H+ + Formate + L-Methionine + 4-Amino-5-phosphomethyl-2-methylpyrimidine + 5'-Deoxyadenosine + CO | cytosol | 4.1.99.17 | gnl_DSMZ_unitig_0_quiver_consensus_632832_634430 | -